One subsystem of Mergem of iABA974 (mergem v1.1.0) (AzizBenA/iABA974_SoF1_GEM), a genome-scale metabolic model of an organism or community that the file does not name: 4 reactions.
The model file names no subsystems; reactions are grouped by the subsystem or pathway that their identifiers have in BiGG, VMH, KEGG or MetaCyc, so a group may be only a fragment of its pathway.

Boundary reactions, extracellular space, closed by default: L-Histidine; Indole 3 acetate; L-Proline; Pyridoxine.

Subsystem: Intracellular source/sink